Phenylalanine, tyrosine and tryptophan biosynthesis in Corynebacterium simulans
Subsystem of KBase model GCF_001586215.1, a genome-scale metabolic model of Corynebacterium simulans. It holds 19 reactions and 18 genes.
The model file names no subsystems; reactions are grouped by the subsystem or pathway that their identifiers have in BiGG, VMH, KEGG or MetaCyc, so a group may be only a fragment of its pathway.

reaction | equation | compartment | EC | gene rule | PMID
L-arogenate:NADP+ oxidoreductase | NADP + Pretyrosine => NADPH + CO2 + L-Tyrosine | cytosol | 1.3.1.78, 1.3.1.79 | WM42_RS05870 | -
ATP:shikimate 3-phosphotransferase | ATP + Shikimate <=> ADP + H+ + 3-phosphoshikimate | cytosol | 2.7.1.71 | WM42_RS12620 | -
Phosphoenolpyruvate:3-phosphoshikimate 5-O-(1-carboxyvinyl)-transferase | Phosphoenolpyruvate + 3-phosphoshikimate <=> Phosphate + 5-O--1-Carboxyvinyl-3-phosphoshikimate | cytosol | 2.5.1.19 | WM42_RS03280 | -
5-O-(1-Carboxyvinyl)-3-phosphoshikimate phosphate-lyase (chorismate-forming) | 5-O--1-Carboxyvinyl-3-phosphoshikimate => Phosphate + Chorismate | cytosol | 4.2.3.5 | WM42_RS12615 | -
Chorismate pyruvate-lyase (amino-accepting) | L-Glutamine + Chorismate => Pyruvate + L-Glutamate + H+ + Anthranilate | cytosol | 4.1.3.27 | WM42_RS07090 and WM42_RS07085 | -
N-(5-Phospho-D-ribosyl)anthranilate:pyrophosphate phosphoribosyl-transferase | Anthranilate + PRPP => PPi + H+ + N-5-phosphoribosyl-anthranilate | cytosol | 2.4.2.18 | WM42_RS07080 | -
N-(5-Phospho-beta-D-ribosyl)anthranilate ketol-isomerase | N-5-phosphoribosyl-anthranilate <=> 1-(2-carboxyphenylamino)-1-deoxyribulose 5-phosphate | cytosol | 5.3.1.24 | WM42_RS07075 | -
1-(2-Carboxyphenylamino)-1-deoxy-D-ribulose-5-phosphate carboxy-lyase(cyclizing) | H+ + 1-(2-carboxyphenylamino)-1-deoxyribulose 5-phosphate => H2O + CO2 + Indoleglycerol phosphate | cytosol | 4.1.1.48 | WM42_RS11330 and WM42_RS07075 | -
(1S,2R)-1-C-(indol-3-yl)glycerol 3-phosphate D-glyceraldehyde-3-phosphate-lyase | Indoleglycerol phosphate <=> Glyceraldehyde3-phosphate + indol | cytosol | 4.1.2.8, 4.2.1.20 | WM42_RS07065 and WM42_RS07070 | -
L-serine hydro-lyase (adding indole; L-tryptophan-forming) | L-Serine + indol => H2O + L-Tryptophan | cytosol | 4.2.1.122, 4.2.1.20 | WM42_RS07070 and WM42_RS07065 | -
chorismate pyruvate-lyase (amino-accepting; anthranilate-forming) | NH3 + Chorismate => H2O + Pyruvate + H+ + Anthranilate | cytosol | 4.1.3.27 | WM42_RS07090 and WM42_RS07085 | -
Chorismate pyruvatemutase | Chorismate => Prephenate | cytosol | 5.4.99.5 | - | -
prephenate hydro-lyase (decarboxylating; phenylpyruvate-forming) | H+ + Prephenate => H2O + CO2 + Phenylpyruvate | cytosol | 4.2.1.51, 4.2.1.91 | WM42_RS07800 | -
L-arogenate:2-oxoglutarate aminotransferase | Oxaloacetate + Pretyrosine <=> L-Aspartate + Prephenate | cytosol | 2.6.1.57, 2.6.1.78 | WM42_RS03450 and WM42_RS05965 | -
Shikimate:NADP+ 3-oxidoreductase | NADP + Shikimate <=> NADPH + H+ + 3-Dehydroshikimate | cytosol | 1.1.1.25, 1.1.1.282 | WM42_RS12605 | -
Phosphoenolpyruvate:D-erythrose-4-phosphate C-(1-carboxyvinyl)transferase (phosphate hydrolysing, 2-carboxy-2-oxoethyl-forming) | H2O + Phosphoenolpyruvate + D-Erythrose4-phosphate => Phosphate + DAHP | cytosol | 2.5.1.54, 4.1.2.15 | WM42_RS10980 | -
2-Dehydro-3-deoxy-D-arabino-heptonate 7-phosphate phosphate-lyase (cyclyzing) | DAHP => Phosphate + 5-Dehydroquinate | cytosol | 4.2.3.4 | WM42_RS12625 | -
3-Dehydroquinate hydro-lyase | 5-Dehydroquinate => H2O + 3-Dehydroshikimate | cytosol | 4.2.1.10 | WM42_RS12630 | -
L-arogenate:NAD+ oxidoreductase | NAD + Pretyrosine => NADH + CO2 + L-Tyrosine | cytosol | 1.3.1.43, 1.3.1.79 | WM42_RS05870 | -

Genes: WM42_RS07065, WM42_RS07070, WM42_RS05870, WM42_RS12620, WM42_RS12625, WM42_RS07090, WM42_RS07085, WM42_RS12605, WM42_RS07800, WM42_RS12615, WM42_RS03450, WM42_RS05965, WM42_RS07075, WM42_RS07080, WM42_RS03280, WM42_RS12630, WM42_RS10980, WM42_RS11330